Nicotinate and nicotinamide metabolism in Helicobacter pylori 26695-1
Subsystem of 1391726.3 (emmamglass/PATHGENN), a genome-scale metabolic model of Helicobacter pylori 26695-1. It holds 10 reactions and 11 genes.
The model file names no subsystems; reactions are grouped by the subsystem or pathway that their identifiers have in BiGG, VMH, KEGG or MetaCyc, so a group may be only a fragment of its pathway.
Identifiers like hpy:HP1394 are KEGG genes, often of other species, which seem to stand in for this genome's matching genes.

reaction | equation | compartment | EC | gene rule | PMID
rxn38696_c: Rxnbwi-19.X | ATP + NAD ⇌ NADP + ADP + H+ | cytosol | 2.7.1.23 | hpy:HP1394 | -
rxn35311_c: Atp:Nicotinamide-Nucleotide Adenylyltransferase, Nucleus | Nicotinamide ribonucleotide + ATP ⇌ NAD + PPi | cytosol | 2.7.7.1, 2.7.7.18 | wsu:WS0670 or heo:C694_06900 | -
rxn30860_c: Nicotinamide ribonucleotide phosphohydrolase | H2O + Nicotinamide ribonucleotide ⇌ N-Ribosylnicotinamide + Phosphate | cytosol | 3.1.3.5 | hpy:HP0930 or tnr:Thena_1171 | -
rxn01646_c: N-Ribosylnicotinamide:orthophosphate ribosyltransferase | Phosphate + N-Ribosylnicotinamide ⇌ Nicotinamide + H+ + Ribose 1-phosphate | cytosol | 2.4.2.1 | grl:LPB144_01320 or hpy:HP1178 | -
rxn01647_c: Nicotinate D-ribonucleoside:orthophosphate ribosyltransferase | Nicotinate D-ribonucleoside + Phosphate ⇌ Niacin + H+ + Ribose 1-phosphate | cytosol | 2.4.2.1 | grl:LPB144_01320 or hpy:HP1178 | -
rxn20661_c: Quinolinate Synthase | Iminoaspartate + Glycerone-phosphate → 2 H2O + Phosphate + H+ + Quinolinate | cytosol | 2.5.1.72 | hpy:HP1356 or saga:M5M_19155 | -
rxn01669_c: Nicotinamide-D-ribonucleotide amidohydrolase | H2O + Nicotinamide ribonucleotide ⇌ NH3 + Nicotinate ribonucleotide | cytosol | 3.5.1.42 | hpy:HP0952 | -
rxn35310_c: Atp:Nicotinamide-Nucleotide Adenylyltransferase, Nucleus | Nicotinate ribonucleotide + ATP → Deamido-NAD + PPi | cytosol | 2.7.7.1, 2.7.7.18 | wsu:WS0670 or heo:C694_06900 | -
rxn32216_c: Nad(+) Synthetase | ATP + NH3 + Deamido-NAD → NAD + PPi + AMP + 2 H+ | cytosol | 6.3.1.5, 6.3.5.1 | hpy:HP0329 | -
rxn02400_c: Nicotinate D-ribonucleotide phosphohydrolase | H2O + Nicotinate ribonucleotide → Nicotinate D-ribonucleoside + Phosphate | cytosol | 3.1.3.5 | hpy:HP0930 or tnr:Thena_1171 | -

Genes: hpy:HP1394, wsu:WS0670, heo:C694_06900, hpy:HP0930, tnr:Thena_1171, grl:LPB144_01320, hpy:HP1178, hpy:HP1356, saga:M5M_19155, hpy:HP0329, hpy:HP0952